Porphyrin metabolism - Klebsiella michiganensis M1
KEGG pathway kom00860
Organism: Klebsiella michiganensis M1 (Prokaryotes > Bacteria > Enterobacteria > Klebsiella)
Genes are placed on KEGG's reference pathway by orthology. The organism may not use every step.
Class: Metabolism > Metabolism of cofactors and vitamins

Heme biosynthesis, plants and bacteria, glutamate => heme (module M00121, complete in this genome):
1) L-Glutamate => L-Glutamyl-tRNA(Glu). tRNA(Glu) + L-Glutamate + ATP <=> L-Glutamyl-tRNA(Glu) + Diphosphate + AMP (R05578, EC 6.1.1.17). Catalysed by glutamyl-tRNA synthetase: gltX (HR38_24925).
2) L-Glutamyl-tRNA(Glu) => (S)-4-Amino-5-oxopentanoate. L-Glutamyl-tRNA(Glu) + NADPH + H+ <=> (S)-4-Amino-5-oxopentanoate + tRNA(Glu) + NADP+ (R04109, EC 1.2.1.70). Catalysed by glutamyl-tRNA reductase: hemA (HR38_21495).
3) (S)-4-Amino-5-oxopentanoate => 5-Aminolevulinate. 5-Aminolevulinate <=> (S)-4-Amino-5-oxopentanoate (R02272, EC 5.4.3.8). Catalysed by glutamate-1-semialdehyde 2,1-aminomutase: HR38_10105.
4) 5-Aminolevulinate => Porphobilinogen. 2 5-Aminolevulinate <=> Porphobilinogen + 2 H2O (R00036, EC 4.2.1.24). Catalysed by porphobilinogen synthase: HR38_11070.
5) Porphobilinogen => Hydroxymethylbilane. 4 Porphobilinogen + H2O <=> Hydroxymethylbilane + 4 Ammonia (R00084, EC 2.5.1.61). Catalysed by hydroxymethylbilane synthase: hemC (HR38_06230).
6) Hydroxymethylbilane => Uroporphyrinogen III. Hydroxymethylbilane <=> Uroporphyrinogen III + H2O (R03165, EC 4.2.1.75). Catalysed by uroporphyrinogen-III synthase: hemD (HR38_06225).
7) Uroporphyrinogen III => Coproporphyrinogen III. Uroporphyrinogen III <=> Coproporphyrinogen III + 4 CO2 (R03197, EC 4.1.1.37). Catalysed by uroporphyrinogen decarboxylase: hemE (HR38_06630).
8) Coproporphyrinogen III => Protoporphyrinogen IX. Coproporphyrinogen III + Oxygen <=> Protoporphyrinogen IX + 2 CO2 + 2 H2O (R03220, EC 1.3.3.3). Catalysed by coproporphyrinogen III oxidase: HR38_25095. Alternatively: Coproporphyrinogen III + 2 S-Adenosyl-L-methionine <=> Protoporphyrinogen IX + 2 CO2 + 2 L-Methionine + 2 5'-Deoxyadenosine (R06895, EC 1.3.98.3). Catalysed by oxygen-independent coproporphyrinogen III oxidase: HR38_05380.
9) Protoporphyrinogen IX => Protoporphyrin. Protoporphyrinogen IX + 3 Quinone <=> Protoporphyrin + 3 Hydroquinone (R09489, EC 1.3.5.3). Catalysed by menaquinone-dependent protoporphyrinogen oxidase: hemG (HR38_06460).
10) Protoporphyrin => Heme. Protoporphyrin + Fe2+ <=> Heme + 2 H+ (R00310, EC 4.98.1.1). Catalysed by protoporphyrin/coproporphyrin ferrochelatase: HR38_11795.

Cobalamin biosynthesis, cobyrinate a,c-diamide => cobalamin (module M00122, complete in this genome):
1) Cob(II)yrinate a,c diamide => Adenosyl cobyrinate a,c diamide. 2 ATP + 2 Cob(II)yrinate a,c diamide + [Reduced NADPH---hemoprotein reductase] <=> 2 Triphosphate + 2 Adenosyl cobyrinate a,c diamide + [Oxidized NADPH---hemoprotein reductase] (R12184, EC 2.5.1.17). Catalysed by cob(I)alamin adenosyltransferase: HR38_29230; cob(I)alamin adenosyltransferase: HR38_13410, HR38_16670.
2) Adenosyl cobyrinate a,c diamide => Adenosyl cobyrinate hexaamide. Adenosyl cobyrinate a,c diamide + 4 L-Glutamine + 4 ATP + 4 H2O <=> Adenosyl cobyrinate hexaamide + 4 L-Glutamate + 4 Orthophosphate + 4 ADP (R05225, EC 6.3.5.10). Catalysed by adenosylcobyric acid synthase: HR38_27485.
3) Adenosyl cobyrinate hexaamide => Adenosyl cobinamide. ATP + Adenosyl cobyrinate hexaamide + (R)-1-Aminopropan-2-ol <=> ADP + Orthophosphate + Adenosyl cobinamide (R07302, EC 6.3.1.10). Catalysed by adenosylcobinamide-phosphate synthase: HR38_27560.
4) Adenosyl cobinamide => Adenosyl cobinamide phosphate. Adenosyl cobinamide + ATP <=> Adenosyl cobinamide phosphate + ADP (R05221, EC 2.7.1.156). Catalysed by adenosylcobinamide kinase / adenosylcobinamide-phosphate guanylyltransferase: cobU (HR38_27480). Alternatively: Adenosyl cobinamide + GTP <=> Adenosyl cobinamide phosphate + GDP (R06558, EC 2.7.1.156). Catalysed by adenosylcobinamide kinase / adenosylcobinamide-phosphate guanylyltransferase: cobU.
- Alternative to steps 3-4: Adenosyl cobyrinate hexaamide => Adenosyl cobinamide phosphate. Adenosyl cobyrinate hexaamide + D-1-Aminopropan-2-ol O-phosphate + ATP <=> Adenosyl cobinamide phosphate + ADP + Orthophosphate (R06529, EC 6.3.1.10). Catalysed by adenosylcobinamide-phosphate synthase: HR38_27560.
5) Adenosyl cobinamide phosphate => Adenosine-GDP-cobinamide. Adenosyl cobinamide phosphate + GTP <=> Adenosine-GDP-cobinamide + Diphosphate (R05222, EC 2.7.7.62). Catalysed by adenosylcobinamide kinase / adenosylcobinamide-phosphate guanylyltransferase: cobU.
6) New starting compound: Dimethylbenzimidazole => N1-(5-Phospho-alpha-D-ribosyl)-5,6-dimethylbenzimidazole. Nicotinate D-ribonucleotide + Dimethylbenzimidazole <=> Nicotinate + N1-(5-Phospho-alpha-D-ribosyl)-5,6-dimethylbenzimidazole + H+ (R04148, EC 2.4.2.21). Catalysed by nicotinate-nucleotide--dimethylbenzimidazole phosphoribosyltransferase: cobT (HR38_27475).
7) N1-(5-Phospho-alpha-D-ribosyl)-5,6-dimethylbenzimidazole => alpha-Ribazole. N1-(5-Phospho-alpha-D-ribosyl)-5,6-dimethylbenzimidazole + H2O <=> alpha-Ribazole + Orthophosphate (R04594, EC 3.1.3.73). Catalysed by alpha-ribazole phosphatase: HR38_12985.
8) Adenosine-GDP-cobinamide + alpha-Ribazole => Cobamide coenzyme. Cobamide coenzyme + GMP <=> Adenosine-GDP-cobinamide + alpha-Ribazole (R05223, EC 2.7.8.26). Catalysed by adenosylcobinamide-GDP ribazoletransferase: cobS (HR38_22950).

Siroheme biosynthesis, glutamyl-tRNA => siroheme (module M00846, complete in this genome):
1) L-Glutamyl-tRNA(Glu) => (S)-4-Amino-5-oxopentanoate. Reaction R04109 (hemA), as in step 2 of module M00121.
2) (S)-4-Amino-5-oxopentanoate => 5-Aminolevulinate. Reaction R02272 (HR38_10105), as in step 3 of module M00121.
3) 5-Aminolevulinate => Porphobilinogen. Reaction R00036 (HR38_11070), as in step 4 of module M00121.
4) Porphobilinogen => Hydroxymethylbilane. Reaction R00084 (hemC), as in step 5 of module M00121.
5) Hydroxymethylbilane => Uroporphyrinogen III. Reaction R03165 (hemD), as in step 6 of module M00121.
6) Uroporphyrinogen III => Precorrin 2. 2 S-Adenosyl-L-methionine + Uroporphyrinogen III <=> 2 S-Adenosyl-L-homocysteine + Precorrin 2 (R03194, EC 2.1.1.107). Catalysed by uroporphyrin-III C-methyltransferase / precorrin-2 dehydrogenase / sirohydrochlorin ferrochelatase: cysG (HR38_03145), HR38_27190; uroporphyrin-III C-methyltransferase: HR38_06220.
7) Precorrin 2 => Sirohydrochlorin. Precorrin 2 + NAD+ <=> Sirohydrochlorin + NADH + H+ (R03947, EC 1.3.1.76). Catalysed by uroporphyrin-III C-methyltransferase / precorrin-2 dehydrogenase / sirohydrochlorin ferrochelatase: cysG, HR38_27190.
8) Sirohydrochlorin => Siroheme. Siroheme + 2 H+ <=> Fe2+ + Sirohydrochlorin (R02864, EC 4.99.1.4). Catalysed by uroporphyrin-III C-methyltransferase / precorrin-2 dehydrogenase / sirohydrochlorin ferrochelatase: cysG, HR38_27190.

Cobalamin biosynthesis, anaerobic, uroporphyrinogen III => sirohydrochlorin => cobyrinate a,c-diamide (module M00924, partly present):
1) Uroporphyrinogen III => Precorrin 2. Reaction R03194 (cysG, HR38_27190, HR38_06220), as in step 6 of module M00846.
2) Precorrin 2 => Sirohydrochlorin. Reaction R03947 (cysG, HR38_27190), as in step 7 of module M00846.
3) Sirohydrochlorin => Cobalt-sirohydrochlorin. Sirohydrochlorin + Cobalt ion <=> Cobalt-sirohydrochlorin + 2 H+ (R05807, EC 4.99.1.3). Catalysed by sirohydrochlorin cobaltochelatase: HR38_27515.
4) Cobalt-sirohydrochlorin => Cobalt-factor III. Cobalt-sirohydrochlorin + S-Adenosyl-L-methionine <=> Cobalt-factor III + S-Adenosyl-L-homocysteine (R05808, EC 2.1.1.151). Catalysed by precorrin-2/cobalt-factor-2 C20-methyltransferase: HR38_27510.
5) Cobalt-factor III => Cobalt-precorrin 4. S-Adenosyl-L-methionine + Cobalt-factor III + Reduced acceptor <=> S-Adenosyl-L-homocysteine + Cobalt-precorrin 4 + Acceptor (R11580, EC 2.1.1.272). Catalysed by precorrin-3B C17-methyltransferase / cobalt-factor III methyltransferase: cbiH (HR38_27525).
6) Cobalt-precorrin 4 => Cobalt-precorrin 5A. Cobalt-precorrin 4 + S-Adenosyl-L-methionine <=> Cobalt-precorrin 5A + S-Adenosyl-L-homocysteine (R05810, EC 2.1.1.271). Catalysed by precorrin-4/cobalt-precorrin-4 C11-methyltransferase: cbiF (HR38_27535).
7) Cobalt-precorrin 5A => Cobalt-precorrin 5B. Cobalt-precorrin 5A + H2O <=> Cobalt-precorrin 5B + Acetaldehyde (R07772, EC 3.7.1.12). Catalysed by cobalt-precorrin 5A hydrolase: HR38_27530.
8) Cobalt-precorrin 5B => Cobalt-precorrin 6. Cobalt-precorrin 5B + S-Adenosyl-L-methionine <=> Cobalt-precorrin 6 + S-Adenosyl-L-homocysteine (R07773, EC 2.1.1.195). Catalysed by cobalt-precorrin-5B (C1)-methyltransferase: cbiD (HR38_27550).
9) Cobalt-precorrin 6 => Cobalt-dihydro-precorrin 6. Cobalt-precorrin 6 + NADH + H+ <=> Cobalt-dihydro-precorrin 6 + NAD+ (R05812, EC 1.3.1.106). Catalysed by precorrin-6A/cobalt-precorrin-6A reductase: HR38_27520.
10) Cobalt-dihydro-precorrin 6 => Cobalt-precorrin 7. Cobalt-dihydro-precorrin 6 + S-Adenosyl-L-methionine <=> Cobalt-precorrin 7 + S-Adenosyl-L-homocysteine + CO2 (R07774, EC 2.1.1.196). Catalysed by cobalt-precorrin-6B (C15)-methyltransferase: HR38_27540.
11) Cobalt-precorrin 7 => Cobalt-precorrin 8. Cobalt-precorrin 7 + S-Adenosyl-L-methionine <=> Cobalt-precorrin 8 + S-Adenosyl-L-homocysteine (R07775, EC 2.1.1.289). Catalysed by cobalt-precorrin-7 (C5)-methyltransferase: HR38_27545.
12) Cobalt-precorrin 8 <=> Cobyrinate (R05814, EC 5.4.99.60). Catalysed by precorrin-8X/cobalt-precorrin-8 methylmutase: cbiC (HR38_27555).
13) Cobyrinate => Cob(II)yrinate a,c diamide. Cobyrinate + 2 L-Glutamine + 2 ATP + 2 H2O <=> Cob(II)yrinate a,c diamide + 2 L-Glutamate + 2 ADP + 2 Orthophosphate (R05815, EC 6.3.5.11). Catalysed by cobyrinic acid a,c-diamide synthase: HR38_27565.

Cobalamin biosynthesis, aerobic, uroporphyrinogen III => precorrin 2 => cobyrinate a,c-diamide (module M00925, partly present):
1) Uroporphyrinogen III => Precorrin 2. Reaction R03194 (cysG, HR38_27190, HR38_06220), as in step 6 of module M00846.
2) Precorrin 2 => Precorrin 3A. S-Adenosyl-L-methionine + Precorrin 2 <=> S-Adenosyl-L-homocysteine + Precorrin 3A + H+ (R03948, EC 2.1.1.130). Catalysed by precorrin-2/cobalt-factor-2 C20-methyltransferase: HR38_27510.
3) Precorrin 3A => Precorrin 3B. Reaction R05217. No gene is listed for this step.
4) Precorrin 3B => Precorrin 4. S-Adenosyl-L-methionine + Precorrin 3B <=> S-Adenosyl-L-homocysteine + Precorrin 4 (R05180, EC 2.1.1.131). Catalysed by precorrin-3B C17-methyltransferase / cobalt-factor III methyltransferase: cbiH.
5) Precorrin 4 => Precorrin 5. S-Adenosyl-L-methionine + Precorrin 4 <=> S-Adenosyl-L-homocysteine + Precorrin 5 (R05181, EC 2.1.1.133). Catalysed by precorrin-4/cobalt-precorrin-4 C11-methyltransferase: cbiF.
6) Precorrin 5 => Precorrin 6X. Reaction R05219. No gene is listed for this step.
7) Precorrin 6X => Precorrin 6Y. Precorrin 6Y + NADP+ <=> Precorrin 6X + NADPH + H+ (R05150, EC 1.3.1.54). Catalysed by precorrin-6A/cobalt-precorrin-6A reductase: HR38_27520.
8) Precorrin 6Y => Precorrin 8X. Reaction R05149. No gene is listed for this step.
9) Precorrin 8X <=> Hydrogenobyrinate (R05177, EC 5.4.99.61). Catalysed by precorrin-8X/cobalt-precorrin-8 methylmutase: cbiC.
10) Hydrogenobyrinate => Hydrogenobyrinate a,c diamide. Hydrogenobyrinate + 2 L-Glutamine + 2 ATP + 2 H2O <=> Hydrogenobyrinate a,c diamide + 2 Orthophosphate + 2 L-Glutamate + 2 ADP (R05224, EC 6.3.5.9). Catalysed by cobyrinic acid a,c-diamide synthase: HR38_27565.
11) Hydrogenobyrinate a,c diamide => Cob(II)yrinate a,c diamide. Reaction R05227. No gene is listed for this step.

Further reactions:
- Coproporphyrin III => Fe-coproporphyrin III. Fe-coproporphyrin III + 2 H+ <=> Coproporphyrin III + Fe2+ (R11329, EC 4.99.1.9). Catalysed by protoporphyrin/coproporphyrin ferrochelatase: HR38_11795.
- Cob(I)yrinate a,c diamide => Adenosyl cobyrinate a,c diamide. Cob(I)yrinate a,c diamide + ATP <=> Adenosyl cobyrinate a,c diamide + Triphosphate (R05220, EC 2.5.1.17). Catalysed by cob(I)alamin adenosyltransferase: HR38_29230; cob(I)alamin adenosyltransferase: HR38_13410, HR38_16670.
- Uroporphyrinogen I => Coproporphyrinogen I. Uroporphyrinogen I <=> Coproporphyrinogen I + 4 CO2 (R04972, EC 4.1.1.37). Catalysed by uroporphyrinogen decarboxylase: hemE.
- Fe2+ => Fe3+. Oxygen + 4 Fe2+ + 4 H+ <=> 4 Fe3+ + 2 H2O (R00078, EC 1.16.3.1). Catalysed by bacterioferritin: HR38_02965.
- Heme => Heme O. Heme + H2O + trans,trans-Farnesyl diphosphate <=> Heme O + Diphosphate (R07411, EC 2.5.1.141). Catalysed by heme o synthase: HR38_11450.
- Cob(I)alamin => Cobamide coenzyme. ATP + Cob(I)alamin <=> Triphosphate + Cobamide coenzyme (R01492, EC 2.5.1.154, 2.5.1.17). Catalysed by cob(I)alamin adenosyltransferase: HR38_29230; ethanolamine utilization cobalamin adenosyltransferase: HR38_25165; cob(I)alamin adenosyltransferase: HR38_13410, HR38_16670.
- L-Threonine => L-Threonine O-3-phosphate. L-Threonine + ATP <=> L-Threonine O-3-phosphate + ADP (R06531, EC 2.7.1.177). Catalysed by L-threonine kinase: HR38_27680.
- L-Threonine O-3-phosphate => D-1-Aminopropan-2-ol O-phosphate. L-Threonine O-3-phosphate <=> D-1-Aminopropan-2-ol O-phosphate + CO2 (R06530, EC 4.1.1.81). Catalysed by threonine-phosphate decarboxylase: HR38_00005.
- Cobinamide => Adenosyl cobinamide. ATP + Cobinamide <=> Triphosphate + Adenosyl cobinamide (R07268, EC 2.5.1.17). Catalysed by cob(I)alamin adenosyltransferase: HR38_29230; cob(I)alamin adenosyltransferase: HR38_13410, HR38_16670.

Modules complete in this genome:
- Heme biosynthesis, plants and bacteria, glutamate => heme (M00121)
- Cobalamin biosynthesis, cobyrinate a,c-diamide => cobalamin (M00122)
- Siroheme biosynthesis, glutamyl-tRNA => siroheme (M00846)
